One subsystem of KBase model GCF_001618885.1, a genome-scale metabolic model of Staphylococcus condimenti: 15 reactions and 10 genes.
The model file names no subsystems; reactions are grouped by the subsystem or pathway that their identifiers have in BiGG, VMH, KEGG or MetaCyc, so a group may be only a fragment of its pathway.

1. (2S,3S)-3-hydroxy-2-methylbutanoyl-CoA:NAD+ oxidoreductase, EC 1.1.1.178, 1.1.1.35
   NAD + 2-methyl-3-hydroxy-butyryl-CoA ⇌ NADH + H+ + 2-Methylacetoacetyl-CoA  (cytosol)
   Genes: A4G25_RS07285 and A4G25_RS08180 and A4G25_RS10885 and A4G25_RS07405

2. acetyl-CoA:propanoyl-CoA 2-C-acetyltransferase, EC 2.3.1.16, 2.3.1.9
   Acetyl-CoA + Propionyl-CoA ⇌ CoA + 2-Methylacetoacetyl-CoA  (cytosol)
   Genes: A4G25_RS08175 and A4G25_RS10715

3. 2-methylpropanoyl-CoA:enzyme N6-(dihydrolipoyl)lysine S-(2-methylpropanoyl)transferase, EC 2.3.1.168
   Dihydrolipoamide + Isobutyryl-CoA ⇌ CoA + S-(2-Methylpropionyl)-dihydrolipoamide  (cytosol)
   Genes: A4G25_RS01785

4. rxn07431, EC 1.2.4.4
   Lipoamide + 2-Methyl-1-hydroxypropyl-TPP ⇌ TPP + S-(2-Methylpropionyl)-dihydrolipoamide  (cytosol)
   Genes: A4G25_RS01780 and A4G25_RS01775

5. rxn07434, EC 1.2.4.4
   TPP + H+ + 3MOP → CO2 + 2-Methyl-1-hydroxybutyl-TPP  (cytosol)
   Genes: A4G25_RS01780 and A4G25_RS01775

6. rxn07435, EC 1.2.4.4
   Lipoamide + 2-Methyl-1-hydroxybutyl-TPP ⇌ TPP + S-(2-Methylbutanoyl)-dihydrolipoamide-E  (cytosol)
   Genes: A4G25_RS01780 and A4G25_RS01775

7. rxn07433, EC 1.2.4.4
   Lipoamide + 3-Methyl-1-hydroxybutyl-TPP ⇌ TPP + S-(3-Methylbutanoyl)-dihydrolipoamide-E  (cytosol)
   Genes: A4G25_RS01780 and A4G25_RS01775

8. rxn07430, EC 1.2.4.4
   TPP + H+ + 3-Methyl-2-oxobutanoate → CO2 + 2-Methyl-1-hydroxypropyl-TPP  (cytosol)
   Genes: A4G25_RS01780 and A4G25_RS01775

9. rxn07432, EC 1.2.4.4
   TPP + H+ + 4MOP → CO2 + 3-Methyl-1-hydroxybutyl-TPP  (cytosol)
   Genes: A4G25_RS01780 and A4G25_RS01775

10. 3-methylbutanoyl-CoA:enzyme N6-(dihydrolipoyl)lysine S-(3-methylbutanoyl)transferase, EC 2.3.1.168
   Dihydrolipoamide + Isovaleryl-CoA ⇌ CoA + S-(3-Methylbutanoyl)-dihydrolipoamide-E  (cytosol)
   Genes: A4G25_RS01785

11. (S)-2-methylbutanoyl-CoA:enzyme N6-(dihydrolipoyl)lysine S-(2-methylbutanoyl)transferase, EC 2.3.1.168
   Dihydrolipoamide + 2-Methylbutyryl-CoA ⇌ CoA + S-(2-Methylbutanoyl)-dihydrolipoamide-E  (cytosol)
   Genes: A4G25_RS01785

12. L-Isoleucine:2-oxoglutarate aminotransferase, EC 2.6.1.42
   2-Oxoglutarate + L-Isoleucine ⇌ L-Glutamate + 3MOP  (cytosol)
   Genes: A4G25_RS06605

13. L-Valine:2-oxoglutarate aminotransferase, EC 2.6.1.42, 2.6.1.6
   2-Oxoglutarate + L-Valine ⇌ L-Glutamate + 3-Methyl-2-oxobutanoate  (cytosol)
   Genes: A4G25_RS06605

14. L-Leucine:2-oxoglutarate aminotransferase, EC 2.6.1.42, 2.6.1.6, 2.6.1.67
   2-Oxoglutarate + L-Leucine ⇌ L-Glutamate + 4MOP  (cytosol)
   Genes: A4G25_RS06605

15. (2S,3S)-3-Hydroxy-2-methylbutanoyl-CoA hydro-liase, EC 4.2.1.17
   2-methyl-3-hydroxy-butyryl-CoA ⇌ H2O + Tiglyl-CoA  (cytosol)
   Genes: A4G25_RS08180

Subsystem: Valine, leucine and isoleucine degradation